Paenibacillus_graminis_C4D1M (opencobra/cobratoolbox): Propanoate metabolism
Organism: Paenibacillus graminis
16 reactions and 44 genes.

1. 2-Hydroxybutyrate:NAD+ Oxidoreductase (2HBO), EC 1.1.1.27
   2-Hydroxybutyrate + Nicotinamide adenine dinucleotide ⇌ 2-Oxobutanoate + proton + Nicotinamide adenine dinucleotide - reduced  (cytosol)
   Genes: g.1267.peg.2204 or g.1267.peg.2127 or g.1267.peg.2386

2. Acetoacetyl Coenzyme A:Acetate Coa-Transferase (AACOAT), EC 6.2.1.16
   acetoacetate + ATP + Coenzyme A → Acetoacetyl-CoA + AMP + Diphosphate  (cytosol)
   Genes: (g.1267.peg.5822 or g.1267.peg.4548 or g.1267.peg.5778 or g.1267.peg.2338 or g.1267.peg.200 or g.1267.peg.3628 or g.1267.peg.4244 or g.1267.peg.4952 or g.1267.peg.3488 or g.1267.peg.5111 or g.1267.peg.6049 or g.1267.peg.2692 or g.1267.peg.6108 or g.1267.peg.4137 or g.1267.peg.4068 or g.1267.peg.4776 or g.1267.peg.4036) and unknown gene

3. Methylmalonyl-CoA mutase (MMM2r)
   Succinyl-CoA ⇌ (R)-methylmalonyl-CoA(5-)  (cytosol)
   Genes: g.1267.peg.523

4. methylmalonyl-CoA epimerase (MME), EC 5.1.99.1
   (R)-methylmalonyl-CoA(5-) ⇌ (S)-methylmalonyl-CoA(5-)  (cytosol)
   Genes: g.1267.peg.4490 or g.1267.peg.93

5. (S)-Methylmalonyl-CoA hydrolase (MMCOAH)
   Water + (S)-methylmalonyl-CoA(5-) → Methylmalonate + Coenzyme A + proton  (cytosol)
   Genes: g.1267.peg.6237 or g.1267.peg.64

6. S 2 Methyl 3 oxopropanoyl CoA pyruvate carboxyltransferase (PYRCT)
   (S)-methylmalonyl-CoA(5-) + pyruvate ⇌ Oxaloacetate + Propanoyl-CoA  (cytosol)
   Genes: g.1267.peg.1687 or g.1267.peg.1547

7. Malonyl CoA pyruvate carboxytransferase (MALCOAPYRCT)
   Malonyl-CoA + pyruvate ⇌ Acetyl-CoA + Oxaloacetate  (cytosol)
   Genes: g.1267.peg.1547 or g.1267.peg.1687

8. 2-Methylcitrate Synthase (MCITS), EC 2.3.3.5
   Water + Oxaloacetate + Propanoyl-CoA → 2-methylcitrate(3-) + Coenzyme A + proton  (cytosol)
   Genes: (g.1267.peg.6761 or g.1267.peg.1568) or g.1267.peg.6086

9. 2-methylcitrate dehydratase (MCITD), EC 4.2.1.79
   2-methylcitrate(3-) → (Z)-but-2-ene-1,2,3-tricarboxylate + Water  (cytosol)
   Genes: g.1267.peg.6357 or g.1267.peg.1451 or g.1267.peg.3794

10. 2-Methylisocitrate Dehydratase (MICITDr), EC 4.2.1.99
   (Z)-but-2-ene-1,2,3-tricarboxylate + Water ⇌ (2S,3R)-3-hydroxybutane-1,2,3-tricarboxylate  (cytosol)
   Genes: g.1267.peg.6255

11. methylisocitrate lyase (MCITL2), EC 4.1.3.30
   (2S,3R)-3-hydroxybutane-1,2,3-tricarboxylate ⇌ pyruvate + Succinate  (cytosol)
   Genes: g.1267.peg.3941

12. Phosphate acetyltransferase (PTA2), EC 2.3.1.222, 2.3.1.8
   hydrogenphosphate + Propanoyl-CoA → Coenzyme A + Propanoyl phosphate  (cytosol)
   Genes: g.1267.peg.3613 or g.1267.peg.4158

13. Propionate kinase (PPAKr), EC 2.7.2.15
   ADP + Propanoyl phosphate ⇌ ATP + propionate  (cytosol)
   Genes: g.1267.peg.4317 or g.1267.peg.4690

14. Acetate Coenzyme A Ligase (ADP-Forming) (ACCOAL), EC 6.2.1.13
   ATP + Coenzyme A + propionate → ADP + hydrogenphosphate + Propanoyl-CoA  (cytosol)
   Genes: ((g.1267.peg.4828 or g.1267.peg.3736) and g.1267.peg.5063) or (unknown gene and g.1267.peg.1993)

15. Acetyl Coenzyme A Synthase (Propionate) (ACS2), EC 6.2.1.17
   ATP + Coenzyme A + propionate → AMP + Propanoyl-CoA + Diphosphate  (cytosol)
   Genes: g.1267.peg.5063

16. 3-Oxopropanoate:NADP+ oxidoreductase (decarboxylating, CoA-acetylating) (MMSAD5)
   Coenzyme A + 3-oxopropanoate + Nicotinamide adenine dinucleotide phosphate ⇌ proton + Malonyl-CoA + Nicotinamide adenine dinucleotide phosphate - reduced  (cytosol)
   Genes: g.1267.peg.951

Genes: g.1267.peg.2204, g.1267.peg.2127, g.1267.peg.2386, g.1267.peg.5822, g.1267.peg.4548, g.1267.peg.5778, g.1267.peg.2338, g.1267.peg.200, g.1267.peg.3628, g.1267.peg.4244, g.1267.peg.4952, g.1267.peg.3488, g.1267.peg.5111, g.1267.peg.6049, g.1267.peg.2692, g.1267.peg.6108, g.1267.peg.4137, g.1267.peg.4068, g.1267.peg.4776, g.1267.peg.4036, g.1267.peg.4828, g.1267.peg.3736, g.1267.peg.5063, g.1267.peg.1993, g.1267.peg.1547, g.1267.peg.1687, g.1267.peg.6357, g.1267.peg.1451, g.1267.peg.3794, g.1267.peg.3941, g.1267.peg.6761, g.1267.peg.1568, g.1267.peg.6086, g.1267.peg.6255, g.1267.peg.6237, g.1267.peg.64, g.1267.peg.4490, g.1267.peg.93, g.1267.peg.523, g.1267.peg.951, g.1267.peg.4317, g.1267.peg.4690, g.1267.peg.3613, g.1267.peg.4158